One subsystem of Erysipelatoclostridium_2 (cgj-tang/MAMBO_MCMC_run), a genome-scale metabolic model of an organism or community that the file does not name: 8 reactions and 5 genes.
The model file names no subsystems; reactions are grouped by the subsystem or pathway that their identifiers have in BiGG, VMH, KEGG or MetaCyc, so a group may be only a fragment of its pathway.

reaction | equation | compartment | EC | gene rule | PMID
ATP:pyridoxal 5'-phosphotransferase | ATP + Pyridoxal <-> ADP + Pyridoxal phosphate | cytosol_0 | 2.7.1.35 | (kb|g.1526.peg.1661) or (kb|g.1526.peg.1603) | -
ATP:pyridoxal 5'-phosphotransferase | ATP + PM <-> ADP + Pyridoxamine phosphate | cytosol_0 | 2.7.1.35 | (kb|g.1526.peg.1661) or (kb|g.1526.peg.1603) | -
ATP:pyridoxal 5'-phosphotransferase | ATP + Pyridoxol <-> ADP + Pyridoxine phosphate | cytosol_0 | 2.7.1.-, 2.7.1.35 | (kb|g.1526.peg.1661) or (kb|g.1526.peg.1603) | -
O-Phospho-4-hydroxy-L-threonine phospho-lyase (adding water) | H2O + 4-(Phosphonooxy)-threonine -> Phosphate + H+ + 4-Hydroxy-L-threonine | cytosol_0 | 4.2.3.1 | kb|g.1526.peg.790 | -
D-erythrose 4-phosphate:NAD+ oxidoreductase | H2O + NAD + D-Erythrose4-phosphate -> NADH + 2 H+ + 4-Phosphoerythronate | cytosol_0 | 1.2.1.72 | kb|g.1526.peg.1989 | -
O-Phospho-4-hydroxy-L-threonine:2-oxoglutarate aminotransferase | 2-Oxoglutarate + 4-(Phosphonooxy)-threonine <-> L-Glutamate + 2-Oxo-3-hydroxy-4-phosphobutanoate | cytosol_0 | 2.6.1.52 | kb|g.1526.peg.1619 | -
rxn05116 | H+ + 2-Amino-3-oxo-4-phosphonooxybutyrate -> CO2 + 3-Amino-2-oxopropyl phosphate | cytosol_0 | - | unknown gene | -
rxn05144 | L-Glutamine + Glyceraldehyde3-phosphate + D-Ribulose5-phosphate -> 3 H2O + Phosphate + Pyridoxal phosphate + L-Glutamate + 2 H+ | cytosol_0 | - | unknown gene | -

Genes: kb|g.1526.peg.1661, kb|g.1526.peg.1603, kb|g.1526.peg.790, kb|g.1526.peg.1989, kb|g.1526.peg.1619

Subsystem: Vitamin B6 metabolism